16bestgem Ectocarpus sp7: gluconeogenesis III
Organism: Ectocarpus
12 reactions and 81 genes.

1. 2-Phospho-D-glycerate hydro-lyase
   2-phospho-D-glycerate <-> phosphoenolpyruvate + H2O  (cytosol)
   Genes: (Ec_14_005400_1) or (Ec_26_004120_1) or (Ec_27_004000_1) or (Ec_18_002130_1)

2. phosphoenolpyruvate carboxykinase
   oxaloacetate + GTP <-> CO2 + phosphoenolpyruvate + GDP  (cytosol)
   Genes: (Ec_10_000560_1) or (Ec_19_002930_1) or (Ec_28_003470_1)

3. 1,6-Diphosphofructose aldolase
   β-D-fructofuranose 1,6-bisphosphate <-> D-glyceraldehyde 3-phosphate + glycerone phosphate  (cytosol)
   Genes: (Ec_24_003050_2 and Ec_24_003050_1) or (Ec_15_002130_1 and Ec_15_002130_2) or (Ec_10_000880_1) or (Ec_04_002810_1) or (Ec_01_008040_1) or (Ec_28_003140_1) or (Ec_26_000120_1 and Ec_26_000120_2) or (Ec_10_004980_1) or (Ec_14_001680_1) or (Ec_24_003050_1) or (Ec_15_002130_1) or (Ec_26_000120_1) or (Ec_15_002130_2) or (Ec_10_004980_1 and Ec_14_001680_1) or (Ec_24_000970_1) or (Ec_15_003030_1)

4. D-Glyceraldehyde-3-phosphate ketol-isomerase
   D-glyceraldehyde 3-phosphate <-> glycerone phosphate  (cytosol)
   Genes: (Ec_08_000500_1) or (Ec_24_000360_1) or (Ec_03_002790_1) or (Ec_08_002400_1)

5. D-Glyceraldehyde-3-phosphate:NAD+ oxidoreductase(phosphorylating)
   D-glyceraldehyde 3-phosphate + phosphate + NAD+ <-> H+ + 3-phospho-D-glyceroyl phosphate + NADH  (cytosol)
   Genes: (Ec_08_002770_1) or (Ec_21_000250_1) or (Ec_08_000500_1) or (Ec_25_003550_2 and Ec_25_003550_3 and Ec_25_003550_1) or (Ec_12_003750_1) or (Ec_19_001850_1) or (Ec_24_000360_1) or (Ec_25_003550_2 and Ec_25_003550_3 and Ec_08_000500_1 and Ec_25_003550_1)

6. ATP:3-phospho-D-glycerate 1-phosphotransferase
   3-phospho-D-glycerate + ATP <-> 3-phospho-D-glyceroyl phosphate + ADP  (cytosol)
   Genes: (Ec_01_001350_1) or (Ec_14_000760_1) or (Ec_08_002400_1) or (Ec_21_004220_1) or (Ec_09_003390_1) or (Ec_16_003950_1) or (Ec_01_008520_1) or (Ec_21_005710_1) or (Ec_01_001350_1 and Ec_21_005710_1) or (Ec_08_002400_1 and Ec_12_004530_1 and Ec_12_004550_1)

7. fructose 1,6-bisphosphate 1-phosphatase
   β-D-fructofuranose 1,6-bisphosphate + H2O -> β-D-fructofuranose 6-phosphate + phosphate  (cytosol)
   Genes: (Ec_17_003090_1) or (Ec_26_003040_1) or (Ec_12_004070_1) or (Ec_04_004710_1) or (Ec_21_001790_1) or (Ec_14_005760_1) or (Ec_22_000360_1) or (Ec_06_004200_1) or (Ec_04_004710_1 and Ec_12_004070_1)

8. beta-D-Glucose 6-phosphate ketol-isomerase
   α-D-glucose 6-phosphate <-> β-D-fructofuranose 6-phosphate  (cytosol)
   Genes: (Ec_13_003530_1) or (Ec_24_002470_1) or (Ec_19_002220_1 and Ec_19_002220_2) or (Ec_13_003810_1 and Ec_13_003530_1) or (Ec_13_003810_1 and Ec_24_002470_1 and Ec_13_003530_1) or (Ec_13_003810_1) or (Ec_19_004310_1)

9. (S)-malate:NAD+ oxidoreductase
   (S)-malate + NAD+ <-> oxaloacetate + NADH + H+  (cytosol)
   Genes: (Ec_10_006200_1) or (Ec_19_003250_1) or (Ec_00_004290_1) or (Ec_04_006480_1) or (Ec_02_003100_1) or (Ec_10_001940_1) or (Ec_00_004290_1 and Ec_02_003100_1)

10. Pyruvate:carbon-dioxide ligase (ADP-forming)
   pyruvate + hydrogencarbonate + ATP -> H+ + oxaloacetate + ADP + phosphate  (cytosol)
   Genes: (Ec_03_001890_1 and Ec_03_001890_2) or (Ec_14_002460_2)

11. 2-Phospho-D-glycerate 2,3-phosphomutase
   2-phospho-D-glycerate <-> 3-phospho-D-glycerate  (cytosol)
   Genes: (Ec_03_002160_1 and Ec_03_002170_1) or (Ec_27_000330_1) or (Ec_27_001410_2 and Ec_27_001410_1 and Ec_27_001420_1) or (Ec_06_009930_1) or (Ec_24_002670_1) or (Ec_03_002160_1) or (Ec_27_001420_1) or (Ec_03_002170_1) or (Ec_27_001410_1) or (Ec_06_001760_1) or (Ec_27_001410_2) or (Ec_21_002400_1) or (Ec_07_005900_1 and Ec_07_005900_2 and Ec_11_001540_1) or (Ec_27_001410_2 and Ec_27_001410_1) or (Ec_07_005900_1 and Ec_07_005900_2)

12. glucose-6-phosphatase
   D-glucopyranose 6-phosphate + H2O -> D-glucopyranose + phosphate  (cytosol)
   Genes: (Ec_06_007970_1) or (Ec_13_001350_1 and Ec_13_001350_2) or (Ec_14_005660_1)